Pathway: Terpenoid backbone biosynthesis - Riemerella anatipestifer RA-GD
KEGG pathway rar00900
Organism: Riemerella anatipestifer RA-GD (Prokaryotes > Bacteria > Bacteroidota > Riemerella)
The steps and any description are KEGG's general ones. This genome's genes are matched to them by orthology.
Class: Metabolism > Metabolism of terpenoids and polyketides

Terpenoids, also known as isoprenoids, are a large class of natural products consisting of isoprene (C5) units. There are two biosynthetic pathways, the mevalonate pathway and the non-mevalonate pathway or the MEP/DOXP pathway, for the terpenoid building blocks: isopentenyl diphosphate (IPP) and dimethylallyl diphosphate (DMAPP). The action of prenyltransferases then generates higher-order building blocks: geranyl diphosphate (GPP), farsenyl diphosphate (FPP), and geranylgeranyl diphosphate (GGPP), which are the precursors of monoterpenoids (C10), sesquiterpenoids (C15), and diterpenoids (C20), respectively. Condensation of these building blocks gives rise to the precursors of sterols (C30) and carotenoids (C40). The MEP/DOXP pathway is absent in higher animals and fungi, but in green plants the MEP/DOXP and mevalonate pathways co-exist in separate cellular compartments. The MEP/DOXP pathway, operating in the plastids, is responsible for the formation of essential oil monoterpenes and linalyl acetate, some sesquiterpenes, diterpenes, and carotenoids and phytol. The mevalonate pathway, operating in the cytosol, gives rise to triterpenes, sterols, and most sesquiterpenes.

## C10-C20 isoprenoid biosynthesis, bacteria (module M00364, complete in this genome)
Step 1: Dimethylallyl diphosphate + Isopentenyl diphosphate => Geranyl diphosphate. Dimethylallyl diphosphate + Isopentenyl diphosphate <=> Diphosphate + Geranyl diphosphate (R01658, EC 2.5.1.1). Catalysed by geranylgeranyl diphosphate synthase, type II: RIA_1785.
Step 2: Geranyl diphosphate + Isopentenyl diphosphate => trans,trans-Farnesyl diphosphate. Geranyl diphosphate + Isopentenyl diphosphate <=> Diphosphate + trans,trans-Farnesyl diphosphate (R02003, EC 2.5.1.10). Catalysed by geranylgeranyl diphosphate synthase, type II: RIA_1785.
Step 3: trans,trans-Farnesyl diphosphate + Isopentenyl diphosphate => Geranylgeranyl diphosphate. trans,trans-Farnesyl diphosphate + Isopentenyl diphosphate <=> Diphosphate + Geranylgeranyl diphosphate (R02061, EC 2.5.1.29). Catalysed by geranylgeranyl diphosphate synthase, type II: RIA_1785.

## Further reactions
Acetyl-CoA <=> Acetoacetyl-CoA. 2 Acetyl-CoA <=> CoA + Acetoacetyl-CoA (R00238, EC 2.3.1.9). Catalysed by acetyl-CoA C-acetyltransferase: RIA_1553.
(S)-3-Hydroxy-3-methylglutaryl-CoA <=> (R)-Mevalonate. (R)-Mevalonate + CoA + 2 NAD+ <=> (S)-3-Hydroxy-3-methylglutaryl-CoA + 2 NADH + 2 H+ (R02081, EC 1.1.1.88). Catalysed by hydroxymethylglutaryl-CoA reductase: RIA_0620.
Isopentenyl diphosphate <=> Dimethylallyl diphosphate (R01123, EC 5.3.3.2). Catalysed by isopentenyl-diphosphate Delta-isomerase: RIA_2133.
(R)-5-Diphosphomevalonate => Isopentenyl diphosphate. ATP + (R)-5-Diphosphomevalonate <=> ADP + Orthophosphate + Isopentenyl diphosphate + CO2 (R01121, EC 4.1.1.33). Catalysed by diphosphomevalonate decarboxylase: RIA_1607.
trans,trans-Farnesyl diphosphate => di-trans,poly-cis-Undecaprenyl diphosphate. trans,trans-Farnesyl diphosphate + 8 Isopentenyl diphosphate <=> di-trans,poly-cis-Undecaprenyl diphosphate + 8 Diphosphate (R06447, EC 2.5.1.31). Catalysed by undecaprenyl diphosphate synthase: RIA_1159.
trans,trans-Farnesyl diphosphate => all-trans-Octaprenyl diphosphate. trans,trans-Farnesyl diphosphate + 5 Isopentenyl diphosphate <=> all-trans-Octaprenyl diphosphate + 5 Diphosphate (R09248, EC 2.5.1.90). Catalysed by octaprenyl-diphosphate synthase: RIA_1763.

## Modules complete in this genome
C10-C20 isoprenoid biosynthesis, bacteria (M00364)
